One subsystem of Gut microbiome atlas model msp_0431, a genome-scale metabolic model of [Eubacterium] sp. CAG:274 (metagenomic species pangenome msp_0431): 9 reactions.
The model file names no subsystems; reactions are grouped by the subsystem or pathway that their identifiers have in BiGG, VMH, KEGG or MetaCyc, so a group may be only a fragment of its pathway.

1. L-Leucine:2-oxoglutarate aminotransferase, EC 2.6.1.42, 2.6.1.6, 2.6.1.67
   2-Oxoglutarate + L-Leucine <-> L-Glutamate + 4MOP  (cytosol)

2. L-Valine:2-oxoglutarate aminotransferase, EC 2.6.1.42, 2.6.1.6
   2-Oxoglutarate + L-Valine <-> L-Glutamate + 3-Methyl-2-oxobutanoate  (cytosol)

3. L-Isoleucine:2-oxoglutarate aminotransferase, EC 2.6.1.42
   2-Oxoglutarate + L-Isoleucine <-> L-Glutamate + 3MOP  (cytosol)

4. L-3-Amino-isobutanoate:2-oxoglutarate aminotransferase, EC 2.6.1.22
   2-Oxoglutarate + L-3-Amino-isobutyrate <-> L-Glutamate + 3-Oxo-2-methylpropanoate  (cytosol)

5. Propanoyl-CoA:carbon-dioxide ligase (ADP-forming), EC 6.4.1.3
   ATP + Propionyl-CoA + H2CO3 -> ADP + Phosphate + H+ + D-methylmalonyl-CoA  (cytosol)

6. 3-Hydroxyisopentyl-CoA hydro-lyase, EC 4.2.1.17
   3-Hydroxyisovaleryl-CoA -> H2O + Dimethylacryloyl-CoA  (cytosol)

7. (2S,3S)-3-Hydroxy-2-methylbutanoyl-CoA hydro-liase, EC 4.2.1.17
   2-methyl-3-hydroxy-butyryl-CoA <-> H2O + Tiglyl-CoA  (cytosol)

8. (S)-3-Hydroxyisobutyryl-CoA hydro-lyase, EC 4.2.1.17
   H2O + Methacrylyl-CoA <-> (S)-3-Hydroxyisobutyryl-CoA  (cytosol)

9. (S)-3-Hydroxyisobutyryl-CoA hydrolase, EC 3.1.2.4
   H2O + (S)-3-Hydroxyisobutyryl-CoA -> CoA + H+ + 3-Hydroxyisobutyrate  (cytosol)

Subsystem: Valine, leucine and isoleucine degradation